Glycerophospholipid metabolism in Escherichia coli Envira 8 11 (part 1 of 2)
Subsystem of AGORA2 Escherichia coli Envira 8 11, a genome-scale metabolic model of Escherichia coli Envira 8 11, version 2.01. It holds 204 reactions and 75 genes.

reaction | equation | compartment | EC | gene rule | PMID
AAGCPT: CDPcholine:1-alkenyl-2-acylglycerol cholinephosphotransferase | 1-Alkenyl-2-acylglycerol + CDPcholine <=> Choline plasmalogen + CMP + proton | cytosol | - | WP_001297350.1 | -
AGPAT: Acetyl-CoA:1-alkyl-sn-glycero-3-phosphate 2-O-acetyltransferase | 1-alkyl-sn-glycerol 3-phosphate(1-) + Acetyl-CoA + proton <=> 2-Acetyl-1-alkyl-sn-glycero-3-phosphate + Coenzyme A | cytosol | - | WP_000989414.1 or ECENVIRA811_RS12515 | -
AIHPDCOATA: 14-methyl-hexa-decanoyl-ACP[acyl-carrier-protein] transferase | 14-methyl-hexa-decanoyl-ACP + Coenzyme A <=> acyl carrier protein + fa12coa,Anteiso-C17:0 CoA Anteisoheptadecanoyl-CoA | cytosol | 2.3.1.180 | ECENVIRA811_RS08400 | -
2MBCOATA: 2-methylbutanoyl-CoA[acyl-carrier-protein] transferase | 2-methylbutanoyl-CoA(4-) + acyl carrier protein <=> 2-methylbutanoyl-ACP,2-methylbutyryl-ACP + Coenzyme A | cytosol | 2.3.1.180 | ECENVIRA811_RS08400 | -
AIPDCOATA: 12-methyl-tetra-decanoyl-ACP[acyl-carrier-protein] transferase | 12-methyl-tetra-decanoyl-ACP + Coenzyme A <=> acyl carrier protein + fa4coa,Anteiso-C15:0 CoA Anteisopentadecanoyl-CoA | cytosol | 2.3.1.180 | ECENVIRA811_RS08400 | -
IBCOATA: 2-methylpropionyl-CoA[acyl-carrier-protein] transferase | acyl carrier protein + isobutyryl-CoA(4-) <=> 2-methylpropionyl-ACP,isobutyryl-ACP + Coenzyme A | cytosol | 2.3.1.180 | ECENVIRA811_RS08400 | -
IHDCOATA: 14-methyl-pentadecanoyl-ACP[acyl-carrier-protein] transferase | 14-methyl-pentadecanoyl-ACP + Coenzyme A <=> acyl carrier protein + fa6coa,Iso-C16:0 CoA Isohexadecanoyl-CoA | cytosol | 2.3.1.180 | ECENVIRA811_RS08400 | -
IHPDCOATA: 15-methyl-hexa-decanoyl-ACP[acyl-carrier-protein] transferase | 15-methyl-hexa-decanoyl-ACP + Coenzyme A <=> acyl carrier protein + fa11coa, Iso-C17:0 CoA Isoheptadecanoyl-CoA | cytosol | 2.3.1.180 | ECENVIRA811_RS08400 | -
IPDCOATA: 13-methyl-tetra-decanoyl-ACP[acyl-carrier-protein] transferase | 13-methyl-tetra-decanoyl-ACP + Coenzyme A <=> acyl carrier protein + fa3coa,Iso-C15:0 CoA Isopentadecanoyl-CoA | cytosol | 2.3.1.180 | ECENVIRA811_RS08400 | -
ITDCOATA: 12-methyl-tridecanoyl-ACP[acyl-carrier-protein] transferase | 12-methyl-tridecanoyl-ACP + Coenzyme A <=> acyl carrier protein + fa1coa,Iso-C14:0 CoA Isotetradecanoyl-CoA | cytosol | 2.3.1.180 | ECENVIRA811_RS08400 | -
IVCOATA: 3-methylbutanoyl-CoA[acyl-carrier-protein] transferase | acyl carrier protein + Isovaleryl-CoA <=> 3-methylbutanoyl-ACP,isovaleryl-ACP + Coenzyme A | cytosol | 2.3.1.180 | ECENVIRA811_RS08400 | -
PMTCOATA: hexadecanoyl-ACP[acyl-carrier-protein] transferase | Coenzyme A + Palmitoyl-ACP (n-C16:0ACP) <=> acyl carrier protein + Palmitoyl-CoA (n-C16:0CoA) | cytosol | 2.3.1.180 | ECENVIRA811_RS08400 | -
STCOATA: stearyl-ACP[acyl-carrier-protein] transferase | Coenzyme A + Octadecanoyl-ACP (n-C18:0ACP) <=> acyl carrier protein + Stearoyl-CoA (n-C18:0CoA) | cytosol | 2.3.1.180 | ECENVIRA811_RS08400 | -
TDCOATA: tetradecanoyl-ACP[acyl-carrier-protein] transferase | Coenzyme A + Myristoyl-ACP (n-C14:0ACP) <=> acyl carrier protein + Tetradecanoyl-CoA (n-C14:0CoA) | cytosol | 2.3.1.180 | ECENVIRA811_RS08400 | -
ACOAAGPAT140: myristoyl-1-acylglycerol-3-phosphate O-acyltransferase | 1-tetradecanoyl-sn-glycerol 3-phosphate + Tetradecanoyl-CoA (n-C14:0CoA) => Coenzyme A + 1,2-ditetradecanoyl-sn-glycerol 3-phosphate | cytosol | 2.3.1.51 | ECENVIRA811_RS20430 or WP_000965712.1 | -
DASYN140: CDP-diacylglycerol synthetase (n-C14:0) | CTP + proton + 1,2-ditetradecanoyl-sn-glycerol 3-phosphate => CDP-1,2-ditetradecanoylglycerol + Diphosphate | cytosol | 2.7.7.41 | WP_000922446.1 or ECENVIRA811_RS03155 or ECENVIRA811_RS10395 | -
CDAPPA140: CDP-Diacylglycerol pyrophostatase (n-C14:0) | CDP-1,2-ditetradecanoylglycerol + Water => CMP + 2 proton + 1,2-ditetradecanoyl-sn-glycerol 3-phosphate | cytosol | 3.6.1.26 | ECENVIRA811_RS25275 or WP_000708998.1 | -
PGSA140: Phosphatidylglycerol synthase (n-C14:0) | CDP-1,2-ditetradecanoylglycerol + Glycerol 3-phosphate => CMP + proton + Phosphatidylglycerophosphate (ditetradecanoyl, n-C14:0) | cytosol | 2.7.8.5 | WP_001160187.1 or ECENVIRA811_RS13395 | -
PGPP140: phosphatidylglycerol phosphate phosphatase (n-C14:0) | Water + Phosphatidylglycerophosphate (ditetradecanoyl, n-C14:0) => Phosphatidylglycerol (ditetradecanoyl, n-C14:0) + hydrogenphosphate | cytosol | 3.1.3.27 | (ECENVIRA811_RS04595 or WP_000154044.1) or (ECENVIRA811_RS09875 or WP_001256538.1) | -
CLPNS140: myristoyl-cardiolipin synthase | 2 Phosphatidylglycerol (ditetradecanoyl, n-C14:0) <=> cardiolipin (tetratetradecanoyl, n-C14:0) + Glycerol | cytosol | 2.7.8.- | ECENVIRA811_RS09650 or ECENVIRA811_RS06790 | -
CLPNS160: palmitoyl-cardiolipin synthase | 2 Phosphatidylglycerol (dihexadecanoyl, n-C16:0) <=> cardiolipin (tetrahexadecanoyl, n-C16:0) + Glycerol | cytosol | 2.7.8.- | ECENVIRA811_RS06790 or ECENVIRA811_RS09650 | -
CLPNS180: stearoyl-cardiolipin synthase | 2 Phosphatidylglycerol (dioctadecanoyl, n-C18:0) <=> cardiolipin (tetraoctadecanoyl, n-C18:0) + Glycerol | cytosol | 2.7.8.- | ECENVIRA811_RS09650 or ECENVIRA811_RS06790 | -
CLPNSAI15: anteisopentadecanoyl-cardiolipin synthase | 2 Phosphatidylglycerol (12-methyl-tetradecanoyl, anteiso-C15) <=> cardiolipin (12-methyl-tetradecanoyl, anteiso-C15) + Glycerol | cytosol | 2.7.8.- | ECENVIRA811_RS06790 or ECENVIRA811_RS09650 | -
CLPNSAI17: anteisoheptadecanoyl-cardiolipin synthase | 2 Phosphatidylglycerol (14-methyl-hexadecanoyl, anteiso-C17) <=> cardiolipin (14-methyl-hexadecanoyl, anteiso-C17) + Glycerol | cytosol | 2.7.8.- | ECENVIRA811_RS09650 or ECENVIRA811_RS06790 | -
CLPNSI14: isotetradecanoyl-cardiolipin synthase | 2 Phosphatidylglycerol (12-methyltridecanoyl, iso-C14) <=> cardiolipin (12-methyl-tridecanoyl, iso-C14) + Glycerol | cytosol | 2.7.8.- | ECENVIRA811_RS09650 or ECENVIRA811_RS06790 | -
CLPNSI15: isopentadecanoyl-cardiolipin synthase | 2 Phosphatidylglycerol (13-methyltetradecanoyl, iso-C15) <=> cardiolipin (13-methyl-tetradecanoyl, iso-C15) + Glycerol | cytosol | 2.7.8.- | ECENVIRA811_RS09650 or ECENVIRA811_RS06790 | -
CLPNSI16: isohexadecanoyl-cardiolipin synthase | 2 Phosphatidylglycerol (14-methylpentadecanoyl, iso-C16) <=> cardiolipin (14-methyl-pentadecanoyl, iso-C16) + Glycerol | cytosol | 2.7.8.- | ECENVIRA811_RS06790 or ECENVIRA811_RS09650 | -
CLPNSI17: isoheptadecanoyl-cardiolipin synthase | 2 Phosphatidylglycerol (15-methyl-hexadecanoyl, iso-C17) <=> cardiolipin (15-methyl-hexadecanoyl, iso-C17) + Glycerol | cytosol | 2.7.8.- | ECENVIRA811_RS09650 or ECENVIRA811_RS06790 | -
GLYCDx: Glycerol dehydrogenase | Glycerol + Nicotinamide adenine dinucleotide => glycerone + proton + Nicotinamide adenine dinucleotide - reduced | cytosol | 1.1.1.6 | (WP_000349590.1 or ECENVIRA811_RS25450 or ECENVIRA811_RS05425) or (WP_000349590.1 or ECENVIRA811_RS05425 or ECENVIRA811_RS25450) | -
GLYK: Glycerol Kinase | ATP + Glycerol => ADP + Glycerol 3-phosphate + proton | cytosol | 2.7.1.30 | WP_000136788.1 or ECENVIRA811_RS25315 | -
G3PAT120: glycerol-3-phosphate acyltransferase (C12:0) | Dodecanoyl-ACP (n-C12:0ACP) + Glycerol 3-phosphate => 1-acyl-sn-glycerol 3-phosphate(2-) + acyl carrier protein | cytosol | 2.3.1.15 | (WP_001272796.1 or ECENVIRA811_RS25975) or (ECENVIRA811_RS20635 and ECENVIRA811_RS08390) | -
AGPAT120: 1-tetradecanoyl-sn-glycerol 3-phosphate O-acyltransferase (n-C12:0) | 1-acyl-sn-glycerol 3-phosphate(2-) + Dodecanoyl-ACP (n-C12:0ACP) => acyl carrier protein + 1,2-didodecanoyl-sn-glycerol 3-phosphate | cytosol | 2.3.1.51 | WP_000965712.1 or ECENVIRA811_RS20430 | -
DASYN120: CDP-diacylglycerol synthetase (n-C12:0) | CTP + proton + 1,2-didodecanoyl-sn-glycerol 3-phosphate => CDP-1,2-didodecanoylglycerol + Diphosphate | cytosol | 2.7.7.41 | WP_000922446.1 or ECENVIRA811_RS03155 or ECENVIRA811_RS10395 | -
CDAPPA120: CDP-Diacylglycerol pyrophostatase (n-C12:0) | CDP-1,2-didodecanoylglycerol + Water => CMP + 2 proton + 1,2-didodecanoyl-sn-glycerol 3-phosphate | cytosol | 3.6.1.26 | WP_000708998.1 or ECENVIRA811_RS25275 | -
PGSA120: Phosphatidylglycerol synthase (n-C12:0) | CDP-1,2-didodecanoylglycerol + Glycerol 3-phosphate => CMP + proton + Phosphatidylglycerophosphate (didodecanoyl, n-C12:0) | cytosol | 2.7.8.5 | ECENVIRA811_RS13395 or WP_001160187.1 | -
PGPP120: phosphatidylglycerol phosphate phosphatase (n-C14:0) | Water + Phosphatidylglycerophosphate (didodecanoyl, n-C12:0) => Phosphatidylglycerol (didodecanoyl, n-C12:0) + hydrogenphosphate | cytosol | 3.1.3.27 | (ECENVIRA811_RS04595 or WP_000154044.1) or (WP_001256538.1 or ECENVIRA811_RS09875) | -
PSSA120: Phosphatidylserine syntase (n-C12:0) | CDP-1,2-didodecanoylglycerol + L-serine => CMP + proton + phosphatidylserine (didodecanoyl, n-C12:0) | cytosol | 2.7.8.8 | ECENVIRA811_RS17000 | -
PSD120: Phosphatidylserine decarboxylase (n-C12:0) | proton + phosphatidylserine (didodecanoyl, n-C12:0) => Carbon dioxide + phosphatidylethanolamine (didodecanoyl, n-C12:0) | cytosol | 4.1.1.65 | ECENVIRA811_RS26580 | -
LPLIPAL1A120: Lysophospholipase L1 (2-acylglycerophosphotidate, n-C12:0) | 1-acyl-sn-glycerol 3-phosphate(2-) + Water => laurate + Glycerol 3-phosphate + proton | cytosol | 3.1.1.5 | ECENVIRA811_RS24760 or WP_000487673.1 | -
G3PAT140: glycerol-3-phosphate acyltransferase (C14:0) | Glycerol 3-phosphate + Myristoyl-ACP (n-C14:0ACP) => 1-tetradecanoyl-sn-glycerol 3-phosphate + acyl carrier protein | cytosol | 2.3.1.15 | (WP_001272796.1 or ECENVIRA811_RS25975) or (ECENVIRA811_RS08390 and ECENVIRA811_RS20635) | -
AGPAT140: 1-tetradecanoyl-sn-glycerol 3-phosphate O-acyltransferase (n-C14:0) | 1-tetradecanoyl-sn-glycerol 3-phosphate + Myristoyl-ACP (n-C14:0ACP) => acyl carrier protein + 1,2-ditetradecanoyl-sn-glycerol 3-phosphate | cytosol | 2.3.1.51 | ECENVIRA811_RS20430 or WP_000965712.1 | -
LPLIPAL1A140: Lysophospholipase L1 (2-acylglycerophosphotidate, n-C14:0) | 1-tetradecanoyl-sn-glycerol 3-phosphate + Water => Glycerol 3-phosphate + proton + tetradecanoate (n-C14:0) | cytosol | 3.1.1.5 | WP_000487673.1 or ECENVIRA811_RS24760 | -
G3PAT141: glycerol-3-phosphate acyltransferase (C14:1) | Glycerol 3-phosphate + cis-tetradec-7-enoyl-[acyl-carrier protein] (n-C14:1) => 1-tetradec-7-enoyl-sn-glycerol 3-phosphate + acyl carrier protein | cytosol | 2.3.1.15 | (WP_001272796.1 or ECENVIRA811_RS25975) or (ECENVIRA811_RS20635 and ECENVIRA811_RS08390) | -
AGPAT141: 1-tetradec-7-enoyl-sn-glycerol 3-phosphate O-acyltransferase (n-C14:1) | 1-tetradec-7-enoyl-sn-glycerol 3-phosphate + cis-tetradec-7-enoyl-[acyl-carrier protein] (n-C14:1) => acyl carrier protein + 1,2-ditetradec-7-enoyl-sn-glycerol 3-phosphate | cytosol | 2.3.1.51 | WP_000965712.1 or ECENVIRA811_RS20430 | -
DASYN141: CDP-diacylglycerol synthetase (n-C14:1) | CTP + proton + 1,2-ditetradec-7-enoyl-sn-glycerol 3-phosphate => CDP-1,2-ditetradec-7-enoylglycerol + Diphosphate | cytosol | 2.7.7.41 | ECENVIRA811_RS03155 or WP_000922446.1 or ECENVIRA811_RS10395 | -
CDAPPA141: CDP-Diacylglycerol pyrophostatase (n-C14:1) | CDP-1,2-ditetradec-7-enoylglycerol + Water => CMP + 2 proton + 1,2-ditetradec-7-enoyl-sn-glycerol 3-phosphate | cytosol | 3.6.1.26 | ECENVIRA811_RS25275 or WP_000708998.1 | -
PGSA141: Phosphatidylglycerol synthase (n-C14:1) | CDP-1,2-ditetradec-7-enoylglycerol + Glycerol 3-phosphate => CMP + proton + Phosphatidylglycerophosphate (ditetradec-7-enoyl, n-C14:1) | cytosol | 2.7.8.5 | WP_001160187.1 or ECENVIRA811_RS13395 | -
PGPP141: phosphatidylglycerol phosphate phosphatase (n-C14:1) | Water + Phosphatidylglycerophosphate (ditetradec-7-enoyl, n-C14:1) => Phosphatidylglycerol (ditetradec-7-enoyl, n-C14:1) + hydrogenphosphate | cytosol | 3.1.3.27 | (ECENVIRA811_RS04595 or WP_000154044.1) or (WP_001256538.1 or ECENVIRA811_RS09875) | -
PSSA141: Phosphatidylserine syntase (n-C14:1) | CDP-1,2-ditetradec-7-enoylglycerol + L-serine => CMP + proton + phosphatidylserine (ditetradec-7-enoyl, n-C14:1) | cytosol | 2.7.8.8 | ECENVIRA811_RS17000 | -
PSD141: Phosphatidylserine decarboxylase (n-C14:1) | proton + phosphatidylserine (ditetradec-7-enoyl, n-C14:1) => Carbon dioxide + phosphatidylethanolamine (ditetradec-7-enoyl, n-C14:1) | cytosol | 4.1.1.65 | ECENVIRA811_RS26580 | -
LPLIPAL1A141: Lysophospholipase L1 (2-acylglycerophosphotidate, n-C14:1) | 1-tetradec-7-enoyl-sn-glycerol 3-phosphate + Water => Glycerol 3-phosphate + proton + tetradecenoate (n-C14:1) | cytosol | 3.1.1.5 | WP_000487673.1 or ECENVIRA811_RS24760 | -
G3PAT160: glycerol-3-phosphate acyltransferase (C16:0) | Glycerol 3-phosphate + Palmitoyl-ACP (n-C16:0ACP) => 1-hexadecanoyl-sn-glycerol 3-phosphate + acyl carrier protein | cytosol | 2.3.1.15 | (ECENVIRA811_RS25975 or WP_001272796.1) or (ECENVIRA811_RS08390 and ECENVIRA811_RS20635) | -
ACOAAGPAT160: palmitoyl-1-acylglycerol-3-phosphate O-acyltransferase | 1-hexadecanoyl-sn-glycerol 3-phosphate + Palmitoyl-CoA (n-C16:0CoA) => Coenzyme A + 1,2-dihexadecanoyl-sn-glycerol 3-phosphate | cytosol | 2.3.1.51 | WP_000965712.1 or ECENVIRA811_RS20430 | -
DASYN160: CDP-diacylglycerol synthetase (n-C16:0) | CTP + proton + 1,2-dihexadecanoyl-sn-glycerol 3-phosphate => CDP-1,2-dihexadecanoylglycerol + Diphosphate | cytosol | 2.7.7.41 | ECENVIRA811_RS10395 or ECENVIRA811_RS03155 or WP_000922446.1 | -
CDAPPA160: CDP-Diacylglycerol pyrophostatase (n-C16:0) | CDP-1,2-dihexadecanoylglycerol + Water => CMP + 2 proton + 1,2-dihexadecanoyl-sn-glycerol 3-phosphate | cytosol | 3.6.1.26 | ECENVIRA811_RS25275 or WP_000708998.1 | -
PGSA160: Phosphatidylglycerol synthase (n-C16:0) | CDP-1,2-dihexadecanoylglycerol + Glycerol 3-phosphate => CMP + proton + Phosphatidylglycerophosphate (dihexadecanoyl, n-C16:0) | cytosol | 2.7.8.5 | ECENVIRA811_RS13395 or WP_001160187.1 | -
PGPP160: phosphatidylglycerol phosphate phosphatase (n-C16:0) | Water + Phosphatidylglycerophosphate (dihexadecanoyl, n-C16:0) => Phosphatidylglycerol (dihexadecanoyl, n-C16:0) + hydrogenphosphate | cytosol | 3.1.3.27 | (WP_000154044.1 or ECENVIRA811_RS04595) or (ECENVIRA811_RS09875 or WP_001256538.1) | -
PSSA160: Phosphatidylserine syntase (n-C16:0) | CDP-1,2-dihexadecanoylglycerol + L-serine => CMP + proton + phosphatidylserine (dihexadecanoyl, n-C16:0) | cytosol | 2.7.8.8 | ECENVIRA811_RS17000 | -
PSD160: Phosphatidylserine decarboxylase (n-C16:0) | proton + phosphatidylserine (dihexadecanoyl, n-C16:0) => Carbon dioxide + phosphatidylethanolamine (dihexadecanoyl, n-C16:0) | cytosol | 4.1.1.65 | ECENVIRA811_RS26580 | -
AGPAT160: 1-hexadecanoyl-sn-glycerol 3-phosphate O-acyltransferase (n-C16:0) | 1-hexadecanoyl-sn-glycerol 3-phosphate + Palmitoyl-ACP (n-C16:0ACP) => acyl carrier protein + 1,2-dihexadecanoyl-sn-glycerol 3-phosphate | cytosol | 2.3.1.51 | ECENVIRA811_RS20430 or WP_000965712.1 | -
LPLIPAL1A160: Lysophospholipase L1 (2-acylglycerophosphotidate, n-C16:0) | 1-hexadecanoyl-sn-glycerol 3-phosphate + Water => Glycerol 3-phosphate + proton + Hexadecanoate (n-C16:0) | cytosol | 3.1.1.5 | WP_000487673.1 or ECENVIRA811_RS24760 | -
G3PAT161: glycerol-3-phosphate acyltransferase (C16:1) | Glycerol 3-phosphate + cis-hexadec-9-enoyl-[acyl-carrier protein] (n-C16:1) => 1-hexadec-9-enoyl-sn-glycerol 3-phosphate + acyl carrier protein | cytosol | 2.3.1.15 | (ECENVIRA811_RS25975 or WP_001272796.1) or (ECENVIRA811_RS20635 and ECENVIRA811_RS08390) | -
AGPAT161: 1-hexadec-7-enoyl-sn-glycerol 3-phosphate O-acyltransferase (n-C16:1) | 1-hexadec-9-enoyl-sn-glycerol 3-phosphate + cis-hexadec-9-enoyl-[acyl-carrier protein] (n-C16:1) => acyl carrier protein + 1,2-dihexadec-9-enoyl-sn-glycerol 3-phosphate | cytosol | 2.3.1.51 | WP_000965712.1 or ECENVIRA811_RS20430 | -
DASYN161: CDP-diacylglycerol synthetase (n-C16:1) | CTP + proton + 1,2-dihexadec-9-enoyl-sn-glycerol 3-phosphate => CDP-1,2-dihexadec-9-enoylglycerol + Diphosphate | cytosol | 2.7.7.41 | WP_000922446.1 or ECENVIRA811_RS03155 or ECENVIRA811_RS10395 | -
CDAPPA161: CDP-Diacylglycerol pyrophostatase (n-C16:1) | CDP-1,2-dihexadec-9-enoylglycerol + Water => CMP + 2 proton + 1,2-dihexadec-9-enoyl-sn-glycerol 3-phosphate | cytosol | 3.6.1.26 | WP_000708998.1 or ECENVIRA811_RS25275 | -
PGSA161: Phosphatidylglycerol synthase (n-C16:1) | CDP-1,2-dihexadec-9-enoylglycerol + Glycerol 3-phosphate => CMP + proton + Phosphatidylglycerophosphate (dihexadec-9-enoyl, n-C16:1) | cytosol | 2.7.8.5 | ECENVIRA811_RS13395 or WP_001160187.1 | -
PGPP161: phosphatidylglycerol phosphate phosphatase (n-C16:1) | Water + Phosphatidylglycerophosphate (dihexadec-9-enoyl, n-C16:1) => Phosphatidylglycerol (dihexadec-9-enoyl, n-C16:1) + hydrogenphosphate | cytosol | 3.1.3.27 | (ECENVIRA811_RS04595 or WP_000154044.1) or (ECENVIRA811_RS09875 or WP_001256538.1) | -
PSSA161: Phosphatidylserine syntase (n-C16:1) | CDP-1,2-dihexadec-9-enoylglycerol + L-serine => CMP + proton + phosphatidylserine (dihexadec-9-enoyl, n-C16:1) | cytosol | 2.7.8.8 | ECENVIRA811_RS17000 | -
PSD161: Phosphatidylserine decarboxylase (n-C16:1) | proton + phosphatidylserine (dihexadec-9-enoyl, n-C16:1) => Carbon dioxide + phosphatidylethanolamine (dihexadec-9enoyl, n-C16:1) | cytosol | 4.1.1.65 | ECENVIRA811_RS26580 | -
LPLIPAL1A161: Lysophospholipase L1 (2-acylglycerophosphotidate, n-C16:1) | 1-hexadec-9-enoyl-sn-glycerol 3-phosphate + Water => Glycerol 3-phosphate + proton + Hexadecenoate (n-C16:1) | cytosol | 3.1.1.5 | ECENVIRA811_RS24760 or WP_000487673.1 | -
G3PAT180: glycerol-3-phosphate acyltransferase (C18:0) | Glycerol 3-phosphate + Octadecanoyl-ACP (n-C18:0ACP) => 1-octadecanoyl-sn-glycerol 3-phosphate + acyl carrier protein | cytosol | 2.3.1.15 | (WP_001272796.1 or ECENVIRA811_RS25975) or (ECENVIRA811_RS08390 and ECENVIRA811_RS20635) | -
ACOAAGPAT180: stearoyl-1-acylglycerol-3-phosphate O-acyltransferase | 1-octadecanoyl-sn-glycerol 3-phosphate + Stearoyl-CoA (n-C18:0CoA) => Coenzyme A + 1,2-dioctadecanoyl-sn-glycerol 3-phosphate | cytosol | 2.3.1.51 | ECENVIRA811_RS20430 or WP_000965712.1 | -
DASYN180: CDP-diacylglycerol synthetase (n-C18:0) | CTP + proton + 1,2-dioctadecanoyl-sn-glycerol 3-phosphate => CDP-1,2-dioctadecanoylglycerol + Diphosphate | cytosol | 2.7.7.41 | ECENVIRA811_RS10395 or ECENVIRA811_RS03155 or WP_000922446.1 | -
CDAPPA180: CDP-Diacylglycerol pyrophostatase (n-C18:0) | CDP-1,2-dioctadecanoylglycerol + Water => CMP + 2 proton + 1,2-dioctadecanoyl-sn-glycerol 3-phosphate | cytosol | 3.6.1.26 | ECENVIRA811_RS25275 or WP_000708998.1 | -
PGSA180: Phosphatidylglycerol synthase (n-C18:0) | CDP-1,2-dioctadecanoylglycerol + Glycerol 3-phosphate => CMP + proton + Phosphatidylglycerophosphate (dioctadecanoyl, n-C18:0) | cytosol | 2.7.8.5 | WP_001160187.1 or ECENVIRA811_RS13395 | -
PGPP180: phosphatidylglycerol phosphate phosphatase (n-C18:0) | Water + Phosphatidylglycerophosphate (dioctadecanoyl, n-C18:0) => Phosphatidylglycerol (dioctadecanoyl, n-C18:0) + hydrogenphosphate | cytosol | 3.1.3.27 | (ECENVIRA811_RS04595 or WP_000154044.1) or (WP_001256538.1 or ECENVIRA811_RS09875) | -
PSSA180: Phosphatidylserine syntase (n-C18:0) | CDP-1,2-dioctadecanoylglycerol + L-serine => CMP + proton + phosphatidylserine (dioctadecanoyl, n-C18:0) | cytosol | 2.7.8.8 | ECENVIRA811_RS17000 | -
PSD180: Phosphatidylserine decarboxylase (n-C18:0) | proton + phosphatidylserine (dioctadecanoyl, n-C18:0) => Carbon dioxide + phosphatidylethanolamine (dioctadecanoyl, n-C18:0) | cytosol | 4.1.1.65 | ECENVIRA811_RS26580 | -
AGPAT180: 1-octadecanoyl-sn-glycerol 3-phosphate O-acyltransferase (n-C18:0) | 1-octadecanoyl-sn-glycerol 3-phosphate + Octadecanoyl-ACP (n-C18:0ACP) => acyl carrier protein + 1,2-dioctadecanoyl-sn-glycerol 3-phosphate | cytosol | 2.3.1.51 | ECENVIRA811_RS20430 or WP_000965712.1 | -
LPLIPAL1A180: Lysophospholipase L1 (2-acylglycerophosphotidate, n-C18:0) | 1-octadecanoyl-sn-glycerol 3-phosphate + Water => Glycerol 3-phosphate + proton + octadecanoate (n-C18:0) | cytosol | 3.1.1.5 | ECENVIRA811_RS24760 or WP_000487673.1 | -
G3PAT181: glycerol-3-phosphate acyltransferase (C18:1) | Glycerol 3-phosphate + cis-octadec-11-enoyl-[acyl-carrier protein] (n-C18:1) => 1-octadec-11-enoyl-sn-glycerol 3-phosphate + acyl carrier protein | cytosol | 2.3.1.15 | (ECENVIRA811_RS25975 or WP_001272796.1) or (ECENVIRA811_RS20635 and ECENVIRA811_RS08390) | -
AGPAT181: 1-octadec-7-enoyl-sn-glycerol 3-phosphate O-acyltransferase (n-C18:1) | 1-octadec-11-enoyl-sn-glycerol 3-phosphate + cis-octadec-11-enoyl-[acyl-carrier protein] (n-C18:1) => acyl carrier protein + 1,2-dioctadec-11-enoyl-sn-glycerol 3-phosphate | cytosol | 2.3.1.51 | ECENVIRA811_RS20430 or WP_000965712.1 | -
DASYN181: CDP-diacylglycerol synthetase (n-C18:1) | CTP + proton + 1,2-dioctadec-11-enoyl-sn-glycerol 3-phosphate => CDP-1,2-dioctadec-11-enoylglycerol + Diphosphate | cytosol | 2.7.7.41 | WP_000922446.1 or ECENVIRA811_RS03155 or ECENVIRA811_RS10395 | -
CDAPPA181: CDP-Diacylglycerol pyrophostatase (n-C18:1) | CDP-1,2-dioctadec-11-enoylglycerol + Water => CMP + 2 proton + 1,2-dioctadec-11-enoyl-sn-glycerol 3-phosphate | cytosol | 3.6.1.26 | WP_000708998.1 or ECENVIRA811_RS25275 | -
PGSA181: Phosphatidylglycerol synthase (n-C18:1) | CDP-1,2-dioctadec-11-enoylglycerol + Glycerol 3-phosphate => CMP + proton + Phosphatidylglycerophosphate (dioctadec-11-enoyl, n-C18:1) | cytosol | 2.7.8.5 | WP_001160187.1 or ECENVIRA811_RS13395 | -
PGPP181: phosphatidylglycerol phosphate phosphatase (n-C18:1) | Water + Phosphatidylglycerophosphate (dioctadec-11-enoyl, n-C18:1) => Phosphatidylglycerol (dioctadec-11-enoyl, n-C18:1) + hydrogenphosphate | cytosol | 3.1.3.27 | (ECENVIRA811_RS04595 or WP_000154044.1) or (WP_001256538.1 or ECENVIRA811_RS09875) | -
PSSA181: Phosphatidylserine syntase (n-C18:1) | CDP-1,2-dioctadec-11-enoylglycerol + L-serine => CMP + proton + phosphatidylserine (dioctadec-11-enoyl, n-C18:1) | cytosol | 2.7.8.8 | ECENVIRA811_RS17000 | -
PSD181: Phosphatidylserine decarboxylase (n-C18:1) | proton + phosphatidylserine (dioctadec-11-enoyl, n-C18:1) => Carbon dioxide + phosphatidylethanolamine (dioctadec-11-enoyl, n-C18:1) | cytosol | 4.1.1.65 | ECENVIRA811_RS26580 | -
LPLIPAL1A181: Lysophospholipase L1 (2-acylglycerophosphotidate, n-C18:1) | 1-octadec-11-enoyl-sn-glycerol 3-phosphate + Water => Glycerol 3-phosphate + proton + octadecenoate (n-C18:1) | cytosol | 3.1.1.5 | WP_000487673.1 or ECENVIRA811_RS24760 | -
G3PATAI15: anteisopentadecanoyl-glycerol-3-phosphate O-acyltransferase | fa4coa,Anteiso-C15:0 CoA Anteisopentadecanoyl-CoA + Glycerol 3-phosphate + proton => 1-anteisopentadecanoyl-sn-glycerol 3-phosphate (12-methyl-tetradecanoyl, anteiso-C15) + Coenzyme A | cytosol | 2.3.1.15 | (ECENVIRA811_RS25975 or WP_001272796.1) or (ECENVIRA811_RS20635 and ECENVIRA811_RS08390) | -
ACOAAGPATAI15: anteisopentadecanoyl-1-acylglycerol-3-phosphate O-acyltransferase | 1-anteisopentadecanoyl-sn-glycerol 3-phosphate (12-methyl-tetradecanoyl, anteiso-C15) + fa4coa,Anteiso-C15:0 CoA Anteisopentadecanoyl-CoA => Coenzyme A + proton + 1,2-dianteisopentadecanoyl-sn-glycerol 3-phosphate (12-methyl-tetradecanoyl, anteiso-C15) | cytosol | 2.3.1.51 | WP_000965712.1 or ECENVIRA811_RS20430 | -
DASYNAI15: anteisopentadecanoyl-phosphatidate cytidylyltransferase | CTP + proton + 1,2-dianteisopentadecanoyl-sn-glycerol 3-phosphate (12-methyl-tetradecanoyl, anteiso-C15) => CDP-1,2-dianteisopentadecanoylglycerol (12-methyl-tetradecanoyl, anteiso-C15) + Diphosphate | cytosol | 2.7.7.41 | WP_000922446.1 or ECENVIRA811_RS03155 or ECENVIRA811_RS10395 | -
PGSAAI15: anteisopentadecanoyl-CDPdiacylglycerolsn-glycerol-3-phosphate 3-phosphatidyltransferase | CDP-1,2-dianteisopentadecanoylglycerol (12-methyl-tetradecanoyl, anteiso-C15) + Glycerol 3-phosphate => CMP + proton + Phosphatidylglycerophosphate (12-methyl-tetradecanoyl, anteiso-C15) | cytosol | 2.7.8.5 | ECENVIRA811_RS13395 or WP_001160187.1 | -
PGPPAI15: anteisopentadecanoyl-Phosphatidylglycerophosphate phosphohydrolase | Water + Phosphatidylglycerophosphate (12-methyl-tetradecanoyl, anteiso-C15) => Phosphatidylglycerol (12-methyl-tetradecanoyl, anteiso-C15) + hydrogenphosphate | cytosol | 3.1.3.27 | (ECENVIRA811_RS04595 or WP_000154044.1) or (ECENVIRA811_RS09875 or WP_001256538.1) | -
PSSAAI15: anteisopentadecanoyl-CDPdiacylglycerol-serine O-phosphatidyltransferase | CDP-1,2-dianteisopentadecanoylglycerol (12-methyl-tetradecanoyl, anteiso-C15) + L-serine => CMP + proton + Phosphatidylserine (12-methyl-tetradecanoyl, anteiso-C15) | cytosol | 2.7.8.8 | ECENVIRA811_RS17000 | -
PSDAI15: anteisopentadecanoyl-phosphatidylserine decarboxylase | proton + Phosphatidylserine (12-methyl-tetradecanoyl, anteiso-C15) => Carbon dioxide + Phosphatidylethanolamine (12-methyl-tetradecanoyl, anteiso-C15) | cytosol | 4.1.1.65 | ECENVIRA811_RS26580 | -
G3PATAI17: anteisoheptadecanoyl-glycerol-3-phosphate O-acyltransferase | fa12coa,Anteiso-C17:0 CoA Anteisoheptadecanoyl-CoA + Glycerol 3-phosphate => 1-anteisoheptadecanoyl-sn-glycerol 3-phosphate (14-methyl-hexadecanoyl, anteiso-C17) + Coenzyme A | cytosol | 2.3.1.15 | (WP_001272796.1 or ECENVIRA811_RS25975) or (ECENVIRA811_RS08390 and ECENVIRA811_RS20635) | -
ACOAAGPATAI17: anteisoheptadecanoyl-1-acylglycerol-3-phosphate O-acyltransferase | 1-anteisoheptadecanoyl-sn-glycerol 3-phosphate (14-methyl-hexadecanoyl, anteiso-C17) + fa12coa,Anteiso-C17:0 CoA Anteisoheptadecanoyl-CoA => Coenzyme A + 1,2-dianteisoheptadecanoyl-sn-glycerol 3-phosphate (14-methyl-hexadecanoyl, anteiso-C17) | cytosol | 2.3.1.51 | WP_000965712.1 or ECENVIRA811_RS20430 | -
DASYNAI17: anteisoheptadecanoyl-phosphatidate cytidylyltransferase | CTP + proton + 1,2-dianteisoheptadecanoyl-sn-glycerol 3-phosphate (14-methyl-hexadecanoyl, anteiso-C17) => CDP-1,2-dianteisoheptadecanoylglycerol (14-methyl-hexadecanoyl, anteiso-C17) + Diphosphate | cytosol | 2.7.7.41 | WP_000922446.1 or ECENVIRA811_RS03155 or ECENVIRA811_RS10395 | -
PGSAAI17: anteisoheptadecanoyl-CDPdiacylglycerolsn-glycerol-3-phosphate 3-phosphatidyltransferase | CDP-1,2-dianteisoheptadecanoylglycerol (14-methyl-hexadecanoyl, anteiso-C17) + Glycerol 3-phosphate => CMP + proton + Phosphatidylglycerophosphate (14-methyl-hexadecanoyl, anteiso-C17) | cytosol | 2.7.8.5 | WP_001160187.1 or ECENVIRA811_RS13395 | -
PGPPAI17: anteisoheptadecanoyl-Phosphatidylglycerophosphate phosphohydrolase | Water + Phosphatidylglycerophosphate (14-methyl-hexadecanoyl, anteiso-C17) => Phosphatidylglycerol (14-methyl-hexadecanoyl, anteiso-C17) + hydrogenphosphate | cytosol | 3.1.3.27 | (ECENVIRA811_RS04595 or WP_000154044.1) or (WP_001256538.1 or ECENVIRA811_RS09875) | -
PSSAAI17: anteisoheptadecanoyl-CDPdiacylglycerol-serine O-phosphatidyltransferase | CDP-1,2-dianteisoheptadecanoylglycerol (14-methyl-hexadecanoyl, anteiso-C17) + L-serine => CMP + proton + Phosphatidylserine (14-methyl-hexadecanoyl, anteiso-C17) | cytosol | 2.7.8.8 | ECENVIRA811_RS17000 | -
PSDAI17: anteisoheptadecanoyl-phosphatidylserine decarboxylase | proton + Phosphatidylserine (14-methyl-hexadecanoyl, anteiso-C17) => Carbon dioxide + Phosphatidylethanolamine (14-methyl-hexadecanoyl, anteiso-C17) | cytosol | 4.1.1.65 | ECENVIRA811_RS26580 | -
G3PATI14: isotetradecanoyl-glycerol-3-phosphate O-acyltransferase | Glycerol 3-phosphate + proton + fa1coa,Iso-C14:0 CoA Isotetradecanoyl-CoA => 1-isotetradecanoyl-sn-glycerol 3-phosphate (12-methyl-tridecanoyl, iso-C14) + Coenzyme A | cytosol | 2.3.1.15 | (ECENVIRA811_RS25975 or WP_001272796.1) or (ECENVIRA811_RS08390 and ECENVIRA811_RS20635) | -